The Consensus Genome-Scale Metabolic Model of Yeast (kaistsystemsbiology/MEResource): Transport (part 7 of 7)
Organism: Saccharomyces cerevisiae S288C
1104 reactions and 145 genes.
The model file names no subsystems; reactions are grouped by the subsystem or pathway that their identifiers have in BiGG, VMH, KEGG or MetaCyc, so a group may be only a fragment of its pathway.

917. cardiolipin (1-18:1, 2-16:1, 3-18:1, 4-16:1) [mitochondrial membrane] SLIME rxn
   cardiolipin (1-18:1, 2-16:1, 3-18:1, 4-16:1) [mitochondrial membrane] => 1.40191 cardiolipin backbone [mitochondrial membrane] + 0.508826 C16:1 chain [cytoplasm] + 0.564934 C18:1 chain [cytoplasm]

918. cardiolipin (1-18:1, 2-16:1, 3-16:0, 4-18:1) [mitochondrial membrane] SLIME rxn
   cardiolipin (1-18:1, 2-16:1, 3-16:0, 4-18:1) [mitochondrial membrane] => 1.40594 cardiolipin backbone [mitochondrial membrane] + 0.256429 C16:0 chain [cytoplasm] + 0.254413 C16:1 chain [cytoplasm] + 0.564934 C18:1 chain [cytoplasm]

919. cardiolipin (1-18:1, 2-16:1, 3-16:1, 4-18:1) [mitochondrial membrane] SLIME rxn
   cardiolipin (1-18:1, 2-16:1, 3-16:1, 4-18:1) [mitochondrial membrane] => 1.40191 cardiolipin backbone [mitochondrial membrane] + 0.508826 C16:1 chain [cytoplasm] + 0.564934 C18:1 chain [cytoplasm]

920. cardiolipin (1-16:0, 2-18:1, 3-16:0, 4-16:1) [mitochondrial membrane] SLIME rxn
   cardiolipin (1-16:0, 2-18:1, 3-16:0, 4-16:1) [mitochondrial membrane] => 1.37991 cardiolipin backbone [mitochondrial membrane] + 0.512858 C16:0 chain [cytoplasm] + 0.254413 C16:1 chain [cytoplasm] + 0.282467 C18:1 chain [cytoplasm]

921. cardiolipin (1-16:0, 2-18:1, 3-16:1, 4-16:1) [mitochondrial membrane] SLIME rxn
   cardiolipin (1-16:0, 2-18:1, 3-16:1, 4-16:1) [mitochondrial membrane] => 1.37587 cardiolipin backbone [mitochondrial membrane] + 0.256429 C16:0 chain [cytoplasm] + 0.508826 C16:1 chain [cytoplasm] + 0.282467 C18:1 chain [cytoplasm]

922. cardiolipin (1-16:0, 2-18:1, 3-18:0, 4-16:1) [mitochondrial membrane] SLIME rxn
   cardiolipin (1-16:0, 2-18:1, 3-18:0, 4-16:1) [mitochondrial membrane] => 1.40796 cardiolipin backbone [mitochondrial membrane] + 0.256429 C16:0 chain [cytoplasm] + 0.254413 C16:1 chain [cytoplasm] + 0.284483 C18:0 chain [cytoplasm] + 0.282467 C18:1 chain [cytoplasm]

923. cardiolipin (1-16:0, 2-18:1, 3-18:1, 4-16:1) [mitochondrial membrane] SLIME rxn
   cardiolipin (1-16:0, 2-18:1, 3-18:1, 4-16:1) [mitochondrial membrane] => 1.40393 cardiolipin backbone [mitochondrial membrane] + 0.256429 C16:0 chain [cytoplasm] + 0.254413 C16:1 chain [cytoplasm] + 0.564934 C18:1 chain [cytoplasm]

924. cardiolipin (1-16:0, 2-18:1, 3-16:0, 4-18:1) [mitochondrial membrane] SLIME rxn
   cardiolipin (1-16:0, 2-18:1, 3-16:0, 4-18:1) [mitochondrial membrane] => 1.40796 cardiolipin backbone [mitochondrial membrane] + 0.512858 C16:0 chain [cytoplasm] + 0.564934 C18:1 chain [cytoplasm]

925. cardiolipin (1-16:0, 2-18:1, 3-16:1, 4-18:1) [mitochondrial membrane] SLIME rxn
   cardiolipin (1-16:0, 2-18:1, 3-16:1, 4-18:1) [mitochondrial membrane] => 1.40393 cardiolipin backbone [mitochondrial membrane] + 0.256429 C16:0 chain [cytoplasm] + 0.254413 C16:1 chain [cytoplasm] + 0.564934 C18:1 chain [cytoplasm]

926. cardiolipin (1-16:1, 2-18:1, 3-16:0, 4-16:1) [mitochondrial membrane] SLIME rxn
   cardiolipin (1-16:1, 2-18:1, 3-16:0, 4-16:1) [mitochondrial membrane] => 1.37789 cardiolipin backbone [mitochondrial membrane] + 0.256429 C16:0 chain [cytoplasm] + 0.508826 C16:1 chain [cytoplasm] + 0.282467 C18:1 chain [cytoplasm]

927. cardiolipin (1-16:1, 2-18:1, 3-16:1, 4-16:1) [mitochondrial membrane] SLIME rxn
   cardiolipin (1-16:1, 2-18:1, 3-16:1, 4-16:1) [mitochondrial membrane] => 1.37386 cardiolipin backbone [mitochondrial membrane] + 0.763239 C16:1 chain [cytoplasm] + 0.282467 C18:1 chain [cytoplasm]

928. cardiolipin (1-16:1, 2-18:1, 3-18:0, 4-16:1) [mitochondrial membrane] SLIME rxn
   cardiolipin (1-16:1, 2-18:1, 3-18:0, 4-16:1) [mitochondrial membrane] => 1.40594 cardiolipin backbone [mitochondrial membrane] + 0.508826 C16:1 chain [cytoplasm] + 0.284483 C18:0 chain [cytoplasm] + 0.282467 C18:1 chain [cytoplasm]

929. cardiolipin (1-16:1, 2-18:1, 3-18:1, 4-16:1) [mitochondrial membrane] SLIME rxn
   cardiolipin (1-16:1, 2-18:1, 3-18:1, 4-16:1) [mitochondrial membrane] => 1.40191 cardiolipin backbone [mitochondrial membrane] + 0.508826 C16:1 chain [cytoplasm] + 0.564934 C18:1 chain [cytoplasm]

930. cardiolipin (1-16:1, 2-18:1, 3-16:0, 4-18:1) [mitochondrial membrane] SLIME rxn
   cardiolipin (1-16:1, 2-18:1, 3-16:0, 4-18:1) [mitochondrial membrane] => 1.40594 cardiolipin backbone [mitochondrial membrane] + 0.256429 C16:0 chain [cytoplasm] + 0.254413 C16:1 chain [cytoplasm] + 0.564934 C18:1 chain [cytoplasm]

931. cardiolipin (1-16:1, 2-18:1, 3-16:1, 4-18:1) [mitochondrial membrane] SLIME rxn
   cardiolipin (1-16:1, 2-18:1, 3-16:1, 4-18:1) [mitochondrial membrane] => 1.40191 cardiolipin backbone [mitochondrial membrane] + 0.508826 C16:1 chain [cytoplasm] + 0.564934 C18:1 chain [cytoplasm]

932. cardiolipin (1-18:1, 2-18:1, 3-16:0, 4-16:1) [mitochondrial membrane] SLIME rxn
   cardiolipin (1-18:1, 2-18:1, 3-16:0, 4-16:1) [mitochondrial membrane] => 1.40594 cardiolipin backbone [mitochondrial membrane] + 0.256429 C16:0 chain [cytoplasm] + 0.254413 C16:1 chain [cytoplasm] + 0.564934 C18:1 chain [cytoplasm]

933. cardiolipin (1-18:1, 2-18:1, 3-16:1, 4-16:1) [mitochondrial membrane] SLIME rxn
   cardiolipin (1-18:1, 2-18:1, 3-16:1, 4-16:1) [mitochondrial membrane] => 1.40191 cardiolipin backbone [mitochondrial membrane] + 0.508826 C16:1 chain [cytoplasm] + 0.564934 C18:1 chain [cytoplasm]

934. cardiolipin (1-18:1, 2-18:1, 3-18:0, 4-16:1) [mitochondrial membrane] SLIME rxn
   cardiolipin (1-18:1, 2-18:1, 3-18:0, 4-16:1) [mitochondrial membrane] => 1.434 cardiolipin backbone [mitochondrial membrane] + 0.254413 C16:1 chain [cytoplasm] + 0.284483 C18:0 chain [cytoplasm] + 0.564934 C18:1 chain [cytoplasm]

935. cardiolipin (1-18:1, 2-18:1, 3-18:1, 4-16:1) [mitochondrial membrane] SLIME rxn
   cardiolipin (1-18:1, 2-18:1, 3-18:1, 4-16:1) [mitochondrial membrane] => 1.42997 cardiolipin backbone [mitochondrial membrane] + 0.254413 C16:1 chain [cytoplasm] + 0.8474 C18:1 chain [cytoplasm]

936. cardiolipin (1-18:1, 2-18:1, 3-16:0, 4-18:1) [mitochondrial membrane] SLIME rxn
   cardiolipin (1-18:1, 2-18:1, 3-16:0, 4-18:1) [mitochondrial membrane] => 1.434 cardiolipin backbone [mitochondrial membrane] + 0.256429 C16:0 chain [cytoplasm] + 0.8474 C18:1 chain [cytoplasm]

937. cardiolipin (1-18:1, 2-18:1, 3-16:1, 4-18:1) [mitochondrial membrane] SLIME rxn
   cardiolipin (1-18:1, 2-18:1, 3-16:1, 4-18:1) [mitochondrial membrane] => 1.42997 cardiolipin backbone [mitochondrial membrane] + 0.254413 C16:1 chain [cytoplasm] + 0.8474 C18:1 chain [cytoplasm]

938. cardiolipin (1-16:0, 2-16:1, 3-18:1, 4-18:1) [mitochondrial membrane] SLIME rxn
   cardiolipin (1-16:0, 2-16:1, 3-18:1, 4-18:1) [mitochondrial membrane] => 1.40393 cardiolipin backbone [mitochondrial membrane] + 0.256429 C16:0 chain [cytoplasm] + 0.254413 C16:1 chain [cytoplasm] + 0.564934 C18:1 chain [cytoplasm]

939. cardiolipin (1-16:1, 2-16:1, 3-18:1, 4-18:1) [mitochondrial membrane] SLIME rxn
   cardiolipin (1-16:1, 2-16:1, 3-18:1, 4-18:1) [mitochondrial membrane] => 1.40191 cardiolipin backbone [mitochondrial membrane] + 0.508826 C16:1 chain [cytoplasm] + 0.564934 C18:1 chain [cytoplasm]

940. cardiolipin (1-18:0, 2-16:1, 3-18:1, 4-18:1) [mitochondrial membrane] SLIME rxn
   cardiolipin (1-18:0, 2-16:1, 3-18:1, 4-18:1) [mitochondrial membrane] => 1.43198 cardiolipin backbone [mitochondrial membrane] + 0.254413 C16:1 chain [cytoplasm] + 0.284483 C18:0 chain [cytoplasm] + 0.564934 C18:1 chain [cytoplasm]

941. cardiolipin (1-18:1, 2-16:1, 3-18:1, 4-18:1) [mitochondrial membrane] SLIME rxn
   cardiolipin (1-18:1, 2-16:1, 3-18:1, 4-18:1) [mitochondrial membrane] => 1.42997 cardiolipin backbone [mitochondrial membrane] + 0.254413 C16:1 chain [cytoplasm] + 0.8474 C18:1 chain [cytoplasm]

942. cardiolipin (1-16:0, 2-18:1, 3-18:1, 4-18:1) [mitochondrial membrane] SLIME rxn
   cardiolipin (1-16:0, 2-18:1, 3-18:1, 4-18:1) [mitochondrial membrane] => 1.43198 cardiolipin backbone [mitochondrial membrane] + 0.256429 C16:0 chain [cytoplasm] + 0.8474 C18:1 chain [cytoplasm]

943. cardiolipin (1-16:1, 2-18:1, 3-18:1, 4-18:1) [mitochondrial membrane] SLIME rxn
   cardiolipin (1-16:1, 2-18:1, 3-18:1, 4-18:1) [mitochondrial membrane] => 1.42997 cardiolipin backbone [mitochondrial membrane] + 0.254413 C16:1 chain [cytoplasm] + 0.8474 C18:1 chain [cytoplasm]

944. Probable vacuolar amino acid transporter YPQ3 (PQ-loop repeat-containing protein 3) (Protein RTC2) (Restriction of telomere capping protein 2)
   L-arginine [vacuole] <=> L-arginine [cytoplasm]
   Genes: RTC2 or YPQ2

945. Probable vacuolar amino acid transporter YPQ3 (PQ-loop repeat-containing protein 3) (Protein RTC2) (Restriction of telomere capping protein 2)
   L-lysine [vacuole] <=> L-lysine [cytoplasm]
   Genes: RTC2 or YPQ2

946. lysine transport
   L-lysine [cytoplasm] => L-lysine [mitochondrion]
   Genes: RTC2
   MetaNetX MNXR101269

947. Vacuolar cation-chloride cotransporter 1 (Vacuolar homolog of CCC family protein 1), EC 3.6.3.7
   sodium [vacuole] + potassium [vacuole] + chloride [vacuole] <=> potassium [cytoplasm] + sodium [cytoplasm] + chloride [cytoplasm]
   Genes: VHC1

948. Anion/proton exchange transporter GEF1 (CLC protein GEF1) (ClC-A) (ClC-Y1) (Voltage-gated chloride channel) [Cleaved into: GEF1 N-terminal; GEF1 C-terminal]
   chloride [Golgi] <=> chloride [cytoplasm]
   Genes: GEF1

949. chloride transport
   chloride [extracellular] <=> chloride [cytoplasm]
   Genes: BOR1
   MetaNetX MNXR96797

950. Probable metabolite transport protein YBR241C
   D-fructose [cytoplasm] <=> D-fructose [vacuole]
   Genes: VVS1 or VPS73

951. P-type cation-transporting ATPase (EC 3.6.3.3) (Cadmium resistance protein 2) (Cadmium-translocating P-type ATPase) (Cd(2+)-exporting ATPase)
   ATP [cytoplasm] + H2O [cytoplasm] + cadmium(2+) [cytoplasm] => ADP [cytoplasm] + H+ [cytoplasm] + phosphate [cytoplasm] + cadmium(2+) [extracellular]
   Genes: PCA1

952. Probable ATP-dependent permease
   cholesterol [endoplasmic reticulum] <=> cholesterol [endoplasmic reticulum membrane]
   Genes: ADP1

953. Zinc transporter YKE4
   Zn(2+) [cytoplasm] <=> Zn(2+) [endoplasmic reticulum]
   Genes: YKE4

954. Zinc transporter YKE4
   Zn(2+) [mitochondrion] <=> Zn(2+) [vacuole]
   Genes: ZRC1 or COT1

955. Broad-range acid phosphatase DET1 (EC 3.1.3.-) (Decreased ergosterol transport protein 1)
   ATP [cytoplasm] + H2O [cytoplasm] + sterols [extracellular] <=> ADP [cytoplasm] + H+ [cytoplasm] + phosphate [cytoplasm] + sterols [cytoplasm]
   Genes: DET1 or YOL075C

956. Fe(II):NADP+ oxidoreductase, EC 1.16.1.7
   NADPH [cytoplasm] + 2 iron(3+) [extracellular] <=> H+ [cytoplasm] + 2 iron(2+) [cytoplasm] + NADP(+) [cytoplasm]
   Genes: FRE8 or FRE2 or FRE1 or FRE4 or FRE7 or FRE3 or FRE5
   KEGG R09541; MetaNetX MNXR112960

957. Fe(II):NADP+ oxidoreductase, EC 1.16.1.7
   NADPH [cytoplasm] + 2 iron(3+) [vacuole] <=> H+ [cytoplasm] + 2 iron(2+) [cytoplasm] + NADP(+) [cytoplasm]
   Genes: FRE6
   KEGG R09541; MetaNetX MNXR112960

958. NADP(+) transport, cytoplasm-ER membrane
   NADP(+) [cytoplasm] <=> NADP(+) [endoplasmic reticulum membrane]
   MetaNetX MNXR101896

959. NADP(+) transport, cytoplasm-lipid particle
   NADP(+) [cytoplasm] <=> NADP(+) [lipid particle]
   MetaNetX MNXR101896

960. Probable phospholipid-transporting ATPase DNF3 (EC 3.6.3.1) (Aminophospholipid translocase) (APT) (Phospholipid translocase) (PLT)
   H2O [endoplasmic reticulum membrane] + ATP [endoplasmic reticulum membrane] + phospholipid [endoplasmic reticulum membrane] => H+ [endoplasmic reticulum membrane] + phosphate [endoplasmic reticulum membrane] + phospholipid [Golgi membrane] + ADP [endoplasmic reticulum membrane]
   Genes: DNF3

961. Iron-sulfur clusters transporter ATM1, mitochondrial
   ATP [mitochondrion] + H2O [mitochondrion] + porphyrin [mitochondrion] <=> ADP [mitochondrion] + H+ [mitochondrion] + phosphate [mitochondrion] + porphyrin [cytoplasm]
   Genes: ATM1

962. UDP-N-acetylglucosamine transporter YEA4
   UDP-N-acetyl-alpha-D-glucosamine [endoplasmic reticulum] <=> UDP-N-acetyl-alpha-D-glucosamine [Golgi]
   Genes: YEA4

963. UDP-N-acetyl-alpha-D-glucosamine transport
   UDP-N-acetyl-alpha-D-glucosamine [cytoplasm] <=> UDP-N-acetyl-alpha-D-glucosamine [Golgi]
   MetaNetX MNXR105021

964. glycerol 2-phosphate(2-) transport
   glycerol 2-phosphate(2-) [extracellular] <=> glycerol 2-phosphate(2-) [cytoplasm]
   MetaNetX MNXR100319

965. L-Threonine phosphate transport in via proton symport
   H+ [extracellular] + O-phospho-L-threonine [extracellular] <=> H+ [cytoplasm] + O-phospho-L-threonine [cytoplasm]
   MetaNetX MNXR136678

966. Guanosine transport via proton symport
   H+ [extracellular] + guanosine 2'-monophosphate [extracellular] <=> H+ [cytoplasm] + guanosine 2'-monophosphate [cytoplasm]

967. Guanosine transport via proton symport(for 3'-GMP)
   H+ [extracellular] + 3'-GMP [extracellular] <=> H+ [cytoplasm] + 3'-GMP [cytoplasm]

968. 2-Phosphoglycolate transport in/out via proton symport
   H+ [extracellular] + 2-phosphoglycolate [extracellular] <=> H+ [cytoplasm] + 2-phosphoglycolate [cytoplasm]
   MetaNetX MNXR94822

969. cysteamine S-phosphate transport via proton symport
   cysteamine S-phosphate [extracellular] <=> cysteamine S-phosphate [cytoplasm]

970. 2-aminobutyrate transport
   H+ [extracellular] + 2-aminobutanoate [extracellular] <=> H+ [cytoplasm] + 2-aminobutanoate [cytoplasm]

971. Uridine 2'-phosphate transport in via proton symport
   H+ [extracellular] + uridine 2'-phosphate [extracellular] <=> H+ [cytoplasm] + uridine 2'-phosphate [cytoplasm]
   MetaNetX MNXR136675

972. 3'-UMP transport in via proton symport
   H+ [extracellular] + 3'-UMP [extracellular] <=> H+ [cytoplasm] + 3'-UMP [cytoplasm]
   MetaNetX MNXR94982

973. Gly-Met transport via proton symport
   H+ [extracellular] + Gly-Met [extracellular] <=> H+ [cytoplasm] + Gly-Met [cytoplasm]
   Genes: DAL5 or PTR2
   MetaNetX MNXR137072

974. Gly-Met transport via proton symport
   H+ [cytoplasm] + Gly-Met [cytoplasm] <=> H+ [vacuole] + Gly-Met [vacuole]
   MetaNetX MNXR137072

975. N-phosphocreatine transport
   H+ [extracellular] + N-phosphocreatine [extracellular] <=> H+ [cytoplasm] + N-phosphocreatine [cytoplasm]

976. creatinine transport
   H+ [extracellular] + creatinine [extracellular] <=> H+ [cytoplasm] + creatinine [cytoplasm]

977. L-arginine phosphate transport in/out via proton symport
   H+ [extracellular] + N(omega)-phospho-L-arginine [extracellular] <=> H+ [cytoplasm] + N(omega)-phospho-L-arginine [cytoplasm]
   MetaNetX MNXR95947

978. Tripolyphosphate transport in via proton symport
   H+ [extracellular] + triphosphate [extracellular] <=> H+ [cytoplasm] + triphosphate [cytoplasm]
   MetaNetX MNXR135003

979. Cytidine- 2'- Monophosphate transport in via proton symport
   H+ [extracellular] + cytidine 2'-phosphate [extracellular] <=> H+ [cytoplasm] + cytidine 2'-phosphate [cytoplasm]
   MetaNetX MNXR135010

980. 2',3'-Cyclic UMP transport in via proton symport
   H+ [extracellular] + 2',3'-cyclic UMP [extracellular] <=> H+ [cytoplasm] + 2',3'-cyclic UMP [cytoplasm]
   MetaNetX MNXR136674

981. 3-Sulfino-L-alanine transport via proton antiport
   H+ [extracellular] + 3-sulfino-L-alanine [extracellular] <=> H+ [cytoplasm] + 3-sulfino-L-alanine [cytoplasm]
   MetaNetX MNXR137086

982. 3AMP transport via diffusion (extracellular to periplasm)
   3'-AMP [extracellular] <=> 3'-AMP [cytoplasm]
   MetaNetX MNXR94857

983. Palatinose transport in via proton symport
   H+ [extracellular] + 6-O-alpha-D-glucopyranosyl-D-fructofuranose [extracellular] <=> H+ [cytoplasm] + 6-O-alpha-D-glucopyranosyl-D-fructofuranose [cytoplasm]
   MetaNetX MNXR102339

984. Acetylcysteine transport via proton symport
   H+ [extracellular] + N-acetyl-L-cysteine [extracellular] <=> H+ [cytoplasm] + N-acetyl-L-cysteine [cytoplasm]
   MetaNetX MNXR137052

985. etrathionate transport via diffusion
   tetrathionate [extracellular] <=> tetrathionate [cytoplasm]
   MetaNetX MNXR104796

986. thiosulfate:ferricytochrome-c oxidoreductase, EC 1.8.2.2
   2 ferricytochrome c [mitochondrion] + 2 thiosulfate [cytoplasm] <=> 2 ferrocytochrome c [mitochondrion] + tetrathionate [cytoplasm]
   KEGG R00029; MetaNetX MNXR138952

987. ferrocytochrome-c:oxygen oxidoreductase, EC 1.9.3.1
   ferrocytochrome c [mitochondrion] + 1.266 H+ [mitochondrion] + 0.25 oxygen [mitochondrion] => ferricytochrome c [mitochondrion] + 0.633 H+ [cytoplasm] + 0.5 H2O [mitochondrion]
   Genes: (COX1 and COX2 and COX3 and COX9 and CYC7 and COX4 and COX13 and COX6 and COX5B and COX12 and COX8 and COX7) or (COX1 and COX2 and COX3 and COX9 and CYC7 and COX4 and COX13 and COX6 and COX12 and COX8 and COX7 and COX5A) or (COX1 and COX2 and COX3 and COX9 and COX4 and COX13 and COX6 and COX5B and CYC1 and COX12 and COX8 and COX7) or (COX1 and COX2 and COX3 and COX9 and COX4 and COX13 and COX6 and CYC1 and COX12 and COX8 and COX7 and COX5A) or (COX1 and COX2 and COX3 and COX9 and COX23 and COX20 and COX18 and COX16 and COX11 and COX19)
   Evidence: PMID 21964735
   KEGG R00081; MetaNetX MNXR138955

988. ubiquinol:ferricytochrome c reductase, EC 1.10.2.2
   2 ferricytochrome c [mitochondrion] + 1.266 H+ [mitochondrion] + ubiquinol-6 [mitochondrion] => 2 ferrocytochrome c [mitochondrion] + 2.532 H+ [cytoplasm] + ubiquinone-6 [mitochondrion]
   Genes: (COB and COR1 and QCR7 and RIP1 and CYC7 and QCR6 and QCR9 and QCR10 and QCR8 and CYT1 and QCR2) or (COB and COR1 and QCR7 and RIP1 and QCR6 and QCR9 and QCR10 and QCR8 and CYC1 and CYT1 and QCR2)

989. 5-Dehydro-D-gluconate transport via proton symport
   H+ [extracellular] + 5-dehydro-D-gluconate [extracellular] <=> H+ [cytoplasm] + 5-dehydro-D-gluconate [cytoplasm]
   MetaNetX MNXR95066

990. ala-L-asp-L transport via proton symport
   H+ [extracellular] + Ala-Asp [extracellular] <=> H+ [cytoplasm] + Ala-Asp [cytoplasm]
   Genes: DAL5 or PTR2
   MetaNetX MNXR137135

991. ala-L-asp-L transport via proton symport
   H+ [cytoplasm] + Ala-Asp [cytoplasm] <=> H+ [vacuole] + Ala-Asp [vacuole]
   MetaNetX MNXR137135

992. 2',3'-Cyclic CMP transport in via proton symport
   H+ [extracellular] + 2',3'-cyclic CMP [extracellular] <=> H+ [cytoplasm] + 2',3'-cyclic CMP [cytoplasm]
   MetaNetX MNXR136673

993. alpha-Methyl-D-glucoside transport via proton symport
   H+ [extracellular] + methyl alpha-D-glucopyranoside [extracellular] <=> H+ [cytoplasm] + methyl alpha-D-glucopyranoside [cytoplasm]
   MetaNetX MNXR144815

994. Ala-Gln transport via proton symport
   H+ [extracellular] + Ala-Gln [extracellular] <=> H+ [cytoplasm] + Ala-Gln [cytoplasm]
   Genes: DAL5 or PTR2
   MetaNetX MNXR137087

995. Ala-Gln transport via proton symport
   H+ [cytoplasm] + Ala-Gln [cytoplasm] <=> H+ [vacuole] + Ala-Gln [vacuole]
   MetaNetX MNXR137087

996. Ala-Thr transport via proton symport (extracellular to cytosol)
   H+ [extracellular] + Ala-Thr [extracellular] <=> H+ [cytoplasm] + Ala-Thr [cytoplasm]
   Genes: DAL5 or PTR2

997. Ala-Thr transport via proton symport
   H+ [cytoplasm] + Ala-Thr [cytoplasm] <=> H+ [vacuole] + Ala-Thr [vacuole]

998. Gly-Asn transport via proton symport (extracellular to cytosol)
   H+ [extracellular] + Gly-Asn [extracellular] <=> H+ [cytoplasm] + Gly-Asn [cytoplasm]
   Genes: DAL5 or PTR2

999. Gly-Asn transport via proton symport
   H+ [cytoplasm] + Gly-Asn [cytoplasm] <=> H+ [vacuole] + Gly-Asn [vacuole]

1000. glycerol 1-phosphate transport
   glycerol 1-phosphate [extracellular] <=> glycerol 1-phosphate [cytoplasm]

1001. D-O-Phosphoserine transport in/out via proton symport
   H+ [extracellular] + O-phosphonatooxy-D-serine(2-) [extracellular] <=> H+ [cytoplasm] + O-phosphonatooxy-D-serine(2-) [cytoplasm]
   MetaNetX MNXR103244

1002. L-alanyl-L-glutamate transport in via proton symport
   H+ [extracellular] + Ala-Glu [extracellular] <=> H+ [cytoplasm] + Ala-Glu [cytoplasm]
   Genes: DAL5 or PTR2
   MetaNetX MNXR101006

1003. L-alanyl-L-glutamate transport in via proton symport
   H+ [cytoplasm] + Ala-Glu [cytoplasm] <=> H+ [vacuole] + Ala-Glu [vacuole]
   MetaNetX MNXR101006

1004. L-Cysteate transport via proton symport
   H+ [extracellular] + L-cysteate [extracellular] <=> H+ [cytoplasm] + L-cysteate [cytoplasm]
   MetaNetX MNXR124424

1005. 2-Hydroxyethanesulfonate transport via proton symport
   H+ [extracellular] + 2-hydroxyethane-1-sulfonate [extracellular] <=> H+ [cytoplasm] + 2-hydroxyethane-1-sulfonate [cytoplasm]
   MetaNetX MNXR137058

1006. 3-Oxalomalate transport via proton symport
   H+ [extracellular] + 3-oxalomalate(3-) [extracellular] <=> H+ [cytoplasm] + 3-oxalomalate(3-) [cytoplasm]
   MetaNetX MNXR137067

1007. Gly-Gln transport via proton symport
   H+ [extracellular] + Gly-Gln [extracellular] <=> H+ [cytoplasm] + Gly-Gln [cytoplasm]
   Genes: DAL5 or PTR2
   MetaNetX MNXR137074

1008. Gly-Gln transport via proton symport
   H+ [cytoplasm] + Gly-Gln [cytoplasm] <=> H+ [vacuole] + Gly-Gln [vacuole]
   MetaNetX MNXR137074

1009. N-Acetylmethionine transport via proton symport
   H+ [extracellular] + N(alpha)-acetyl-L-methionine [extracellular] <=> H+ [cytoplasm] + N(alpha)-acetyl-L-methionine [cytoplasm]
   MetaNetX MNXR137089

1010. Phosphotyrosine transport via proton symport
   H+ [extracellular] + O(4)-phospho-L-tyrosine [extracellular] <=> H+ [cytoplasm] + O(4)-phospho-L-tyrosine [cytoplasm]
   MetaNetX MNXR137095

1011. Ala-His transport via proton symport
   H+ [extracellular] + Ala-His [extracellular] <=> H+ [cytoplasm] + Ala-His [cytoplasm]
   Genes: DAL5 or PTR2
   MetaNetX MNXR137107

1012. Ala-His transport via proton symport
   H+ [cytoplasm] + Ala-His [cytoplasm] <=> H+ [vacuole] + Ala-His [vacuole]
   MetaNetX MNXR137107

1013. thymidine 3-monophosphate transport
   thymidine 3'-monophosphate [extracellular] <=> thymidine 3'-monophosphate [cytoplasm]

1014. thymidine 5-monophosphate transport
   thymidine 5'-monophosphate [extracellular] <=> thymidine 5'-monophosphate [cytoplasm]

1015. Gly-Glu transport via proton symport (extracellular to cytosol)
   H+ [extracellular] + Gly-Glu [extracellular] <=> H+ [cytoplasm] + Gly-Glu [cytoplasm]
   Genes: DAL5 or PTR2

1016. Gly-Glu transport via proton symport (cytosol to vacuole)
   H+ [cytoplasm] + Gly-Glu [cytoplasm] <=> H+ [vacuole] + Gly-Glu [vacuole]

1017. L-methionine transport, vacuoluar
   L-methionine [cytoplasm] <=> L-methionine [vacuole]

1018. 23cGMP transport via diffusion (extracellular to periplasm)
   2',3'-cyclic GMP [extracellular] <=> 2',3'-cyclic GMP [cytoplasm]
   MetaNetX MNXR94721

1019. D-glucose 1-phosphate transport via diffusion
   D-glucose 1-phosphate [extracellular] <=> D-glucose 1-phosphate [cytoplasm]
   MetaNetX MNXR99849

1020. carbamoyl phosphate nuclear transport via diffusion
   carbamoyl phosphate [extracellular] <=> carbamoyl phosphate [cytoplasm]
   MetaNetX MNXR96488

1021. Met-Ala transport via proton symport (extracellular to cytosol)
   H+ [extracellular] + Met-Ala [extracellular] <=> H+ [cytoplasm] + Met-Ala [cytoplasm]
   Genes: DAL5 or PTR2

1022. Met-Ala transport via proton symport (cytosol to vacuole)
   H+ [cytoplasm] + Met-Ala [cytoplasm] <=> H+ [vacuole] + Met-Ala [vacuole]

1023. O-Phospho-L-serine transport in via proton symport
   H+ [extracellular] + 3-phospho-serine [extracellular] <=> 3-phospho-serine [cytoplasm] + H+ [cytoplasm]
   MetaNetX MNXR103245

1024. GMP transport via proton symport
   H+ [extracellular] + GMP [extracellular] <=> GMP [cytoplasm] + H+ [cytoplasm]
   MetaNetX MNXR100385

1025. myo-inositol phosphate transport via diffusion (extracellular to periplasm)
   myo-inositol hexakisphosphate [extracellular] <=> myo-inositol hexakisphosphate [cytoplasm]
   MetaNetX MNXR101585

1026. D-glucose 6-phosphate transport
   D-glucose 6-phosphate [extracellular] <=> D-glucose 6-phosphate [cytoplasm]
   MetaNetX MNXR99915

1027. Phosphoenolpyruvate transport in via proton symport
   H+ [extracellular] + phosphoenolpyruvate [extracellular] <=> H+ [cytoplasm] + phosphoenolpyruvate [cytoplasm]
   MetaNetX MNXR102493

1028. Mannose 6-phosphate transport via diffusion (extracellular to periplasm)
   D-mannose 6-phosphate [extracellular] <=> D-mannose 6-phosphate [cytoplasm]
   MetaNetX MNXR101385

1029. D-mannose 6-phosphate transport
   D-mannose 6-phosphate [cytoplasm] <=> D-mannose 6-phosphate [vacuole]
   MetaNetX MNXR101385

1030. O-Phosphoryl-Ethanolamine transport in via proton symport
   H+ [extracellular] + O-phosphoethanolamine [extracellular] <=> H+ [cytoplasm] + O-phosphoethanolamine [cytoplasm]
   Genes: DNF2
   MetaNetX MNXR135002

1031. O-phosphoethanolamine transport
   H+ [cytoplasm] + O-phosphoethanolamine [cytoplasm] <=> H+ [endoplasmic reticulum] + O-phosphoethanolamine [endoplasmic reticulum]
   MetaNetX MNXR135002

1032. 6-Phospho-D-gluconate transport in/out via proton symport
   H+ [extracellular] + 6-phospho-D-gluconate [extracellular] <=> 6-phospho-D-gluconate [cytoplasm] + H+ [cytoplasm]
   MetaNetX MNXR95102

1033. MAN1P transport in/out via proton symport
   H+ [extracellular] + D-mannose 1-phosphate [extracellular] <=> D-mannose 1-phosphate [cytoplasm] + H+ [cytoplasm]
   MetaNetX MNXR101377

1034. Pyrophosphate transport in via proton symport
   2 H+ [extracellular] + diphosphate [extracellular] <=> diphosphate [cytoplasm] + 2 H+ [cytoplasm]
   MetaNetX MNXR136667

1035. AMP transport in/out via proton symport
   H+ [extracellular] + AMP [extracellular] <=> AMP [cytoplasm] + H+ [cytoplasm]
   MetaNetX MNXR95831

1036. 23cAMP transport via diffusion (extracellular to periplasm)
   2',3'-cyclic AMP [extracellular] <=> 2',3'-cyclic AMP [cytoplasm]
   MetaNetX MNXR94718

1037. Adenosine- 2'-Monophosphate transport in via proton symport
   H+ [extracellular] + adenosine 2'-phosphate [extracellular] <=> adenosine 2'-phosphate [cytoplasm] + H+ [cytoplasm]
   MetaNetX MNXR135007

1038. CMP transport in/out via proton symport
   H+ [extracellular] + CMP [extracellular] <=> CMP [cytoplasm] + H+ [cytoplasm]
   MetaNetX MNXR96805

1039. L-Citrulline transport in via proton symport
   H+ [extracellular] + L-citrulline [extracellular] <=> H+ [cytoplasm] + L-citrulline [cytoplasm]
   Genes: GAP1
   MetaNetX MNXR96737

1040. Dihydroxyacetone transport via facilitated diffusion
   glycerone [extracellular] <=> glycerone [cytoplasm]
   MetaNetX MNXR97367

1041. Ala-Leu transport via proton symport (extracellular to cytosol)
   H+ [extracellular] + Ala-Leu [extracellular] <=> H+ [cytoplasm] + Ala-Leu [cytoplasm]
   Genes: DAL5 or PTR2

1042. Ala-Leu transport via proton symport (cytosol to vacuole)
   H+ [cytoplasm] + Ala-Leu [cytoplasm] <=> H+ [vacuole] + Ala-Leu [vacuole]

1043. L-alanylglycine transport via proton antiport
   H+ [extracellular] + Ala-Gly [extracellular] <=> H+ [cytoplasm] + Ala-Gly [cytoplasm]
   Genes: DAL5 or PTR2
   MetaNetX MNXR137133

1044. L-alanylglycine transport via proton antiport
   H+ [cytoplasm] + Ala-Gly [cytoplasm] <=> H+ [vacuole] + Ala-Gly [vacuole]
   MetaNetX MNXR137133

1045. L-methionine S-oxide transport via diffusion (extracellular)
   L-Methionine S-oxide [extracellular] <=> L-Methionine S-oxide [cytoplasm]
   MetaNetX MNXR101483

1046. Cysteamine transport via proton antiport
   H+ [extracellular] + cysteamine [extracellular] <=> H+ [cytoplasm] + cysteamine [cytoplasm]
   MetaNetX MNXR137130

1047. L-alanine transport in via proton symport
   H+ [cytoplasm] + L-alanine [cytoplasm] <=> H+ [vacuole] + L-alanine [vacuole]
   MetaNetX MNXR95704

1048. Glycine transport (vacuole)
   H+ [cytoplasm] + L-glycine [cytoplasm] <=> H+ [vacuole] + L-glycine [vacuole]
   MetaNetX MNXR100368

1049. Acetoacetate transport via diffusion
   acetoacetate [extracellular] <=> acetoacetate [cytoplasm]
   Genes: AQR1
   MetaNetX MNXR95208

1050. Ca(2+) transport
   H+ [extracellular] + Ca(2+) [extracellular] <=> H+ [cytoplasm] + Ca(2+) [cytoplasm]
   Genes: SMF1
   MetaNetX MNXR96437

1051. Calcium-transporting ATPase 2 (EC 3.6.3.8) (Vacuolar Ca(2+)-ATPase)
   H2O [vacuole] + Ca(2+) [cytoplasm] + ATP [vacuole] => H+ [vacuole] + phosphate [vacuole] + Ca(2+) [vacuole] + ADP [vacuole]
   Genes: PMC1

1052. Calcium-transporting ATPase 2 (EC 3.6.3.8) (Golgi Ca(2+)-ATPase)
   H2O [Golgi] + Ca(2+) [cytoplasm] + ATP [Golgi] => H+ [Golgi] + phosphate [Golgi] + Ca(2+) [Golgi] + ADP [Golgi]
   Genes: PMR1

1053. Cu2(+) transport
   H+ [extracellular] + Cu2(+) [extracellular] <=> H+ [cytoplasm] + Cu2(+) [cytoplasm]
   Genes: SMF1
   MetaNetX MNXR126350

1054. Copper-transporting ATPase (EC 3.6.3.54) (Cu(2+)-ATPase)
   ATP [cytoplasm] + H2O [cytoplasm] + Cu2(+) [cytoplasm] => ADP [cytoplasm] + H+ [cytoplasm] + phosphate [cytoplasm] + Cu2(+) [Golgi]
   Genes: CCC2

1055. Mn(2+) transport
   H+ [extracellular] + Mn(2+) [extracellular] <=> H+ [cytoplasm] + Mn(2+) [cytoplasm]
   Genes: ALR1
   MetaNetX MNXR101669

1056. Manganese-transporting ATPase 1 (EC 3.6.3.-)
   ATP [cytoplasm] + H2O [cytoplasm] + Mn(2+) [cytoplasm] <=> ADP [cytoplasm] + H+ [cytoplasm] + phosphate [cytoplasm] + Mn(2+) [endoplasmic reticulum]
   Genes: SPF1

1057. Mg(2+) transport
   H+ [extracellular] + Mg(2+) [extracellular] <=> H+ [cytoplasm] + Mg(2+) [cytoplasm]
   Genes: HIP1 or ALR1
   MetaNetX MNXR101553

1058. Magnesium transporter MRS2, mitochondrial (RNA-splicing protein MRS2)
   Mg(2+) [cytoplasm] <=> Mg(2+) [mitochondrion]
   Genes: MRS2 or MFM1

1059. 3-(4-hydroxyphenyl)pyruvate transport
   3-(4-hydroxyphenyl)pyruvate [cytoplasm] + H+ [cytoplasm] <=> 3-(4-hydroxyphenyl)pyruvate [peroxisome] + H+ [peroxisome]
   MetaNetX MNXR94845

1060. acetate transport
   acetate [cytoplasm] <=> acetate [endoplasmic reticulum]
   MetaNetX MNXR95431

1061. farnesyl diphosphate transport
   farnesyl diphosphate [cytoplasm] <=> farnesyl diphosphate [lipid particle]
   MetaNetX MNXR99646

1062. nicotinate transport
   H+ [cytoplasm] + nicotinate [cytoplasm] <=> H+ [mitochondrion] + nicotinate [mitochondrion]
   MetaNetX MNXR101858

1063. TRX1 disulphide transport
   TRX1 disulphide [cytoplasm] <=> TRX1 disulphide [nucleus]
   MetaNetX MNXR104921

1064. (R)-acetoin transport
   (R)-acetoin [cytoplasm] + H+ [cytoplasm] <=> H+ [nucleus] + (R)-acetoin [nucleus]
   MetaNetX MNXR95426

1065. glutathione transport
   glutathione [cytoplasm] <=> glutathione [endoplasmic reticulum]
   MetaNetX MNXR100449

1066. ATP transport, EC 2.7.4.6
   ATP [cytoplasm] + ADP [vacuole] <=> ADP [cytoplasm] + ATP [vacuole]
   MetaNetX MNXR96123

1067. hydrogen sulfide transport
   hydrogen sulfide [cytoplasm] <=> hydrogen sulfide [mitochondrion]
   MetaNetX MNXR100494

1068. L-cysteinylglycine transport
   H+ [cytoplasm] + L-cysteinylglycine [cytoplasm] <=> H+ [mitochondrion] + L-cysteinylglycine [mitochondrion]
   MetaNetX MNXR97002

1069. ATP transport, EC 2.7.4.6
   ATP [cytoplasm] + ADP [endoplasmic reticulum membrane] <=> ADP [cytoplasm] + ATP [endoplasmic reticulum membrane]
   MetaNetX MNXR96123

1070. thiosulfate transport
   thiosulfate [cytoplasm] <=> thiosulfate [mitochondrion]
   MetaNetX MNXR104966

1071. sulphite transport
   sulphite [cytoplasm] <=> sulphite [mitochondrion]
   MetaNetX MNXR104460

1072. UDP-D-glucose transport
   UDP-D-glucose [cytoplasm] <=> UDP-D-glucose [endoplasmic reticulum]
   MetaNetX MNXR105071

1073. ethyl hexanoate transport, mitochondrial
   ethyl hexanoate [mitochondrion] <=> ethyl hexanoate [cytoplasm]

1074. ethyl hexanoate transport
   ethyl hexanoate [cytoplasm] <=> ethyl hexanoate [extracellular]

1075. ethyl octanoate transport, mitochondrial
   ethyl octanoate [mitochondrion] <=> ethyl octanoate [cytoplasm]

1076. ethyl octanoate transport
   ethyl octanoate [cytoplasm] <=> ethyl octanoate [extracellular]

1077. ethyl butanoate transport, mitochondrial
   ethyl butanoate [mitochondrion] <=> ethyl butanoate [cytoplasm]

1078. ethyl butanoate transport
   ethyl butanoate [cytoplasm] <=> ethyl butanoate [extracellular]

1079. hexyl acetate transport, mitochondrial
   hexyl acetate [mitochondrion] => hexyl acetate [cytoplasm]

1080. hexyl acetate transport
   hexyl acetate [cytoplasm] => hexyl acetate [extracellular]

1081. ethyl decanoate transport, mitochondrial
   ethyl decanoate [mitochondrion] => ethyl decanoate [cytoplasm]

1082. ethyl decanoate transport
   ethyl decanoate [cytoplasm] => ethyl decanoate [extracellular]

1083. ethyl acetate transport, mitochondrial
   ethyl acetate [mitochondrion] => ethyl acetate [cytoplasm]

1084. acetic ester transport
   ethyl acetate [cytoplasm] => ethyl acetate [extracellular]
   Evidence: PMID 10653746

1085. 1-propyl alcohol transport, mitochondrial
   propanol [mitochondrion] <=> propanol [cytoplasm]

1086. 1-propyl alcohol transport, cytosol
   propanol [cytoplasm] <=> propanol [extracellular]

1087. propanal transport, cytosol
   propanal [cytoplasm] <=> propanal [extracellular]

1088. methionol transport, mitochondrial
   methionol [mitochondrion] <=> methionol [cytoplasm]

1089. methionol transport, cytosol
   methionol [cytoplasm] <=> methionol [extracellular]

1090. methional transport, cytosol
   methional [cytoplasm] <=> methional [extracellular]

1091. tyrosol transport, mitochondrial
   tyrosol [mitochondrion] <=> tyrosol [cytoplasm]

1092. tyrosol transport, cytosol
   tyrosol [cytoplasm] <=> tyrosol [extracellular]

1093. (4-hydroxyphenyl)acetaldehyde transport, cytosol
   (4-hydroxyphenyl)acetaldehyde [cytoplasm] <=> (4-hydroxyphenyl)acetaldehyde [extracellular]

1094. propionyl-CoA transport, mitochondrial
   propionyl-CoA [peroxisome] <=> propionyl-CoA [mitochondrion]

1095. butyryl-CoA transport, mitochondrial
   butanoyl-CoA [peroxisome] <=> butanoyl-CoA [mitochondrion]

1096. hexanoyl-CoA transport, mitochondrial
   hexanoyl-CoA [peroxisome] <=> hexanoyl-CoA [mitochondrion]

1097. octanoyl-CoA transport, mitochondrial
   octanoyl-CoA [peroxisome] <=> octanoyl-CoA [mitochondrion]

1098. decanoyl-CoA transport, mitochondrial
   decanoyl-CoA [peroxisome] <=> decanoyl-CoA [mitochondrion]

1099. propionate transport, cytosol
   propionate [peroxisome] <=> propionate [cytoplasm]

1100. tyrosyl acetate transport
   tyrosyl acetate [cytoplasm] => tyrosyl acetate [extracellular]

1101. methionyl acetate transport
   methionyl acetate [cytoplasm] => methionyl acetate [extracellular]

1102. propyl acetate transport
   propyl acetate [cytoplasm] => propyl acetate [extracellular]

1103. ethyl propionate transport, mitochondrial
   ethyl propionate [mitochondrion] <=> ethyl propionate [cytoplasm]

1104. ethyl propionate transport
   ethyl propionate [cytoplasm] => ethyl propionate [extracellular]